378_genome (pavan-kumar-s/community_modelling): 3-chlorocatechol degradation II (ortho)
Organism: an organism or community that the file does not name
3 reactions and 1 gene.

reaction | equation | compartment | EC | gene rule | PMID
3-oxoadipate:NAD+ oxidoreductase | H+ + NADH + Maleylacetate -> NAD + 3-Oxoadipate | cytosol | 1.3.1.32 | NODE_1_2214912_2216345 | -
3-oxoadipate:NADP+ oxidoreductase | H+ + NADPH + Maleylacetate -> NADP + 3-Oxoadipate | cytosol | 1.3.1.32 | NODE_1_2214912_2216345 | -
maleylacetate reductase | H+ + NADH + 5-Methylmaleylacetate -> NAD + 2-Methyl-3-oxoadipate | cytosol | 1.3.1.32 | NODE_1_2214912_2216345 | -